A KEGG organism pathway
Organism: Asaia platycodi JCM 25414
The steps and any description are KEGG's general ones. This genome's genes are matched to them by orthology.
Only part of this genome's gene assignments is listed here.

[Reactions]
  Sulfate => Adenylyl sulfate. ATP + Sulfate <=> Diphosphate + Adenylyl sulfate (R00529, EC 2.7.7.4). Catalysed by sulfate adenylyltransferase subunit 2: JCM25414A_02150.

The pathway described above: Sulfur cycle - Asaia platycodi JCM 25414
KEGG pathway aply01320
Class: Pathway map
